MetaCyc:purine deoxyribonucleosides salvage in an organism or community that the file does not name
Subsystem of Model Exported from COBRA Toolbox (emilpaulitz/PCM), a genome-scale metabolic model of an organism or community that the file does not name. It holds 3 reactions and 4 genes.

- Adenosine 5-triphosphate + dAMP <=> Adenosine 5-diphosphate + dADP in the chloroplast. ATP:dAMP phosphotransferase (EC 2.7.4.3), encoded by HHK36_009209.
- Adenosine 5-triphosphate + dADP => Adenosine 5-diphosphate + dATP in the chloroplast. ATP:dADP phosphotransferase (EC 2.7.4.6), encoded by HHK36_007521 or HHK36_015720 or HHK36_015745.
- Adenosine 5-triphosphate + H+, proton + dGDP => Adenosine 5-diphosphate + dGTP in the chloroplast. ATP:dGDP phosphotransferase (EC 2.7.4.6), encoded by HHK36_007521 or HHK36_015720 or HHK36_015745.

Genes: HHK36_007521, HHK36_015720, HHK36_015745, HHK36_009209